One subsystem of MEint885_SEED_model (joshamilton/Hamilton_acI_2017), a genome-scale metabolic model of an organism or community that the file does not name: 10 reactions and 10 genes.
The model file names no subsystems; reactions are grouped by the subsystem or pathway that their identifiers have in BiGG, VMH, KEGG or MetaCyc, so a group may be only a fragment of its pathway.

1. 2-Phospho-D-glycerate hydro-lyase, EC 4.2.1.11
   2-Phospho-D-glycerate <-> H2O + Phosphoenolpyruvate  (cytosol_0)
   Genes: MEint885_CDS_1170

2. Acetaldehyde:NAD+ oxidoreductase, EC 1.2.1.3
   H2O + NAD + Acetaldehyde -> 2 H+ + NADH + Acetate  (cytosol_0)
   Genes: MEint885_CDS_848 or MEint885_CDS_1699

3. D-Glyceraldehyde-3-phosphate:NAD+ oxidoreductase(phosphorylating), EC 1.2.1.13
   Glyceraldehyde3-phosphate + Phosphate + NAD <-> NADH + 1,3-Bisphospho-D-glycerate  (cytosol_0)
   Genes: MEint885_CDS_908

4. ATP:3-phospho-D-glycerate 1-phosphotransferase, EC 2.7.2.3
   H+ + ATP + 3-Phosphoglycerate <-> ADP + 1,3-Bisphospho-D-glycerate  (cytosol_0)
   Genes: MEint885_CDS_909

5. 2-Phospho-D-glycerate 2,3-phosphomutase, EC 5.4.2.4
   2-Phospho-D-glycerate <-> 3-Phosphoglycerate  (cytosol_0)
   Genes: MEint885_CDS_1615

6. alpha-D-Glucose 6-phosphate ketol-isomerase, EC 5.1.3.15
   D-glucose-6-phosphate <-> beta-D-Glucose 6-phosphate  (cytosol_0)
   Genes: MEint885_CDS_913

7. beta-D-Glucose 6-phosphate ketol-isomerase, EC 5.3.1.9
   beta-D-Glucose 6-phosphate <-> D-fructose-6-phosphate  (cytosol_0)
   Genes: MEint885_CDS_913

8. D-Glyceraldehyde-3-phosphate ketol-isomerase, EC 5.3.1.1
   Glyceraldehyde3-phosphate <-> Glycerone-phosphate  (cytosol_0)
   Genes: MEint885_CDS_910

9. pyruvate:thiamin diphosphate acetaldehydetransferase, EC 2.2.1.6
   H+ + Pyruvate + TPP -> 2-Hydroxyethyl-ThPP + CO2  (cytosol_0)
   Genes: (MEint885_CDS_858 and unknown gene) or MEint885_CDS_840

10. 2-(alpha-Hydroxyethyl)thiamine diphosphate:lipoamide, EC 1.2.4.1
   Lipoamide + 2-Hydroxyethyl-ThPP <-> S-Acetyldihydrolipoamide + TPP  (cytosol_0)
   Genes: MEint885_CDS_840

Genes: MEint885_CDS_1170, MEint885_CDS_848, MEint885_CDS_1699, MEint885_CDS_913, MEint885_CDS_858, MEint885_CDS_840, MEint885_CDS_908, MEint885_CDS_1615, MEint885_CDS_909, MEint885_CDS_910

Subsystem: Glycolysis / Gluconeogenesis